Pathway: Viral life cycle - HIV-1 - Mycobacterium intracellulare subsp. intracellulare
KEGG pathway mid03250
Organism: Mycobacterium intracellulare subsp. intracellulare (Prokaryotes > Bacteria > Actinomycetota > Mycobacterium)
The steps and any description are KEGG's general ones. This genome's genes are matched to them by orthology.
Class: Genetic Information Processing > Information processing in viruses

Genes:
- MIP_00014: putative peptidyl-prolyl cis-trans isomerase A [K03767; EC 5.2.1.8]
